Chondroitin / heparan sulfate biosynthesis in Homo sapiens
Subsystem of blankName (saracardoso/Metabolic_Models), a genome-scale metabolic model of Homo sapiens. It holds 45 reactions and 44 genes.

- [protein]-L-serine + UDP-xylose -> H+ + UDP + Xyl-L-Ser-[protein] in the endoplasmic reticulum. MAR07200 (EC 2.4.2.26), encoded by XYLT2 or XYLT1. KEGG R05925; MetaNetX MNXR105263, MNXR109949.
- UDP-galactose + Xyl-L-Ser-[protein] -> Gal-Xyl-L-Ser-[protein] + H+ + UDP in the Golgi apparatus. MAR07202 (EC 2.4.1.133), encoded by B4GALT7. KEGG R05926; MetaNetX MNXR100017, MNXR109950.
- Gal-Xyl-L-Ser-[protein] + UDP-galactose -> Gal2-Xyl-L-Ser-[protein] + H+ + UDP in the Golgi apparatus. MAR07203 (EC 2.4.1.134), encoded by B3GALT6. KEGG R05927; MetaNetX MNXR100016.
- Gal2-Xyl-L-Ser-[protein] + UDP-glucuronate -> 3-beta-D-glucuronosyl-3-beta-D-galactosyl-4-beta-D-galactosyl-O-beta-D-xylosylprotein + H+ + UDP in the Golgi apparatus. MAR07205 (EC 2.4.1.135), encoded by B3GAT1 or B3GAT2 or B3GAT3. KEGG R05928; MetaNetX MNXR100174, MNXR108999.
- 3-beta-D-glucuronosyl-3-beta-D-galactosyl-4-beta-D-galactosyl-O-beta-D-xylosylprotein + UDP-N-acetyl-D-galactosamine -> chondroitin sulfate precursor (GalNAc-GlcA-(Gal)2-Xyl-L-Ser (protein)) + H+ + UDP in the Golgi apparatus. MAR07206 (EC 2.4.1.174), encoded by CSGALNACT1 or CSGALNACT2. KEGG R05929; MetaNetX MNXR109951, MNXR99995.
- chondroitin sulfate precursor (GalNAc-GlcA-(Gal)2-Xyl-L-Ser (protein)) + 2 PAPS -> chondroitin sulfate A (GalNAc4S-GlcA), B (IdoA2S-GalNAc4S), and E (GalNAc4,6diS-GlcA), precursor 1 + 2 H+ + 2 PAP in the Golgi apparatus. MAR07491 (EC 2.8.2.5, 2.8.2.35), encoded by CHST12 or CHST14 or CHST11 or CHST13. MetaNetX MNXR104173.
- chondroitin sulfate A (GalNAc4S-GlcA), B (IdoA2S-GalNAc4S), and E (GalNAc4,6diS-GlcA), precursor 1 + 2 PAPS -> chondroitin sulfate E (GalNAc4,6diS-GlcA), precursor 2 + 2 H+ + 2 PAP in the Golgi apparatus. MAR07492 (EC 2.8.2.17), encoded by CHST7. MetaNetX MNXR104197.
- chondroitin sulfate E (GalNAc4,6diS-GlcA), precursor 2 + UDP-glucuronate -> chondroitin sulfate E (GalNAc4,6diS-GlcA), precursor 3 + H+ + UDP in the Golgi apparatus. MAR07493 (EC 2.4.1.175, 2.4.1.226), encoded by CHPF2 or CHPF or CHSY1 or CHSY3. MetaNetX MNXR100169.
- chondroitin sulfate E (GalNAc4,6diS-GlcA), precursor 3 + UDP-N-acetylglucosamine -> chondroitin sulfate E (GalNAc4,6diS-GlcA), precursor 4 + H+ + UDP in the Golgi apparatus. MAR07494 (EC 2.4.1.226), encoded by CHPF or CHSY1 or CSGALNACT1 or CSGALNACT2 or CHSY3. MetaNetX MNXR100000.
- chondroitin sulfate E (GalNAc4,6diS-GlcA), precursor 4 + PAPS -> chondroitin sulfate E (GalNAc4,6diS-GlcA), precursor 5a + H+ + PAP in the Golgi apparatus. MAR07551, encoded by CHST12 or CHST14 or CHST11 or CHST13. MetaNetX MNXR104175.
- chondroitin sulfate E (GalNAc4,6diS-GlcA), precursor 5a + PAPS -> chondroitin sulfate E (GalNAc4,6diS-GlcA) proteoglycan + H+ + PAP in the Golgi apparatus. MAR07553 (EC 2.8.2.17), encoded by CHST7. MetaNetX MNXR104198.
- chondroitin sulfate E (GalNAc4,6diS-GlcA), precursor 4 + PAPS -> chondroitin sulfate E (GalNAc4,6diS-GlcA), precursor 5b + H+ + PAP in the Golgi apparatus. MAR07552 (EC 2.8.2.17, 2.8.2.33), encoded by CHST3 or CHST7 or CHST15. MetaNetX MNXR104199. Closed in the default model.
- chondroitin sulfate E (GalNAc4,6diS-GlcA), precursor 5b + PAPS -> chondroitin sulfate E (GalNAc4,6diS-GlcA) proteoglycan + H+ + PAP in the Golgi apparatus. MAR07554, no gene assigned. PMID 10956661. MetaNetX MNXR104177. Closed in the default model.
- chondroitin sulfate A (GalNAc4S-GlcA), B (IdoA2S-GalNAc4S), and E (GalNAc4,6diS-GlcA), precursor 1 + UDP-glucuronate -> chondroitin sulfate A (GalNAc4S-GlcA) and B (IdoA2S-GalNAc4S), precursor 2 + H+ + UDP in the Golgi apparatus. MAR07495 (EC 2.4.1.175, 2.4.1.226), encoded by CHPF2 or CHPF or CHSY1 or CHSY3. MetaNetX MNXR100166. Closed in the default model.
- chondroitin sulfate A (GalNAc4S-GlcA) and B (IdoA2S-GalNAc4S), precursor 2 + UDP-N-acetylglucosamine -> chondroitin sulfate A (GalNAc4S-GlcA) and B (IdoA2S-GalNAc4S), precursor 3 + H+ + UDP in the Golgi apparatus. MAR07496 (EC 2.4.1.226), encoded by CHPF or CHSY1 or CSGALNACT1 or CSGALNACT2 or CHSY3. MetaNetX MNXR99997. Closed in the default model.
- chondroitin sulfate A (GalNAc4S-GlcA) and B (IdoA2S-GalNAc4S), precursor 3 -> chondroitin sulfate B (IdoA2S-GalNAc4S), precursor 4 in the Golgi apparatus. MAR07497, no gene assigned. MetaNetX MNXR100164. Closed in the default model.
- chondroitin sulfate B (IdoA2S-GalNAc4S), precursor 4 + PAPS -> chondroitin sulfate B (IdoA2S-GalNAc4s), precursor 5 + H+ + PAP in the Golgi apparatus. MAR07509 (EC 2.8.2.5, 2.8.2.35), encoded by CHST12 or CHST14 or CHST11 or CHST13. MetaNetX MNXR104178. Closed in the default model.
- chondroitin sulfate B (IdoA2S-GalNAc4s), precursor 5 + PAPS -> chondroitin sulfate B - dermatan sulfate (IdoA2S-GalNAc4S) proteoglycan + H+ + PAP in the Golgi apparatus. MAR07510 (EC 5.1.3.19, 2.8.2.-), encoded by DSE or UST. MetaNetX MNXR104157. Closed in the default model.
- chondroitin sulfate A (GalNAc4S-GlcA) and B (IdoA2S-GalNAc4S), precursor 3 + PAPS -> chondroitin sulfate A (GalNAc4S-GlcA) proteoglycan + H+ + PAP in the Golgi apparatus. MAR07498, encoded by CHST12 or CHST14 or CHST11 or CHST13. MetaNetX MNXR104174. Closed in the default model.
- chondroitin sulfate precursor (GalNAc-GlcA-(Gal)2-Xyl-L-Ser (protein)) + 2 PAPS -> chondroitin sulfate C (GalNAc6S-GlcA) and D (GlcNAc6S-GlcA2S), precursor 1 + 2 H+ + 2 PAP in the Golgi apparatus. MAR07519 (EC 2.8.2.17, 2.8.2.33), encoded by CHST3 or CHST7 or CHST15. MetaNetX MNXR104193. Closed in the default model.
- chondroitin sulfate C (GalNAc6S-GlcA) and D (GlcNAc6S-GlcA2S), precursor 1 + 2 PAPS -> chondroitin sulfate E (GalNAc4,6diS-GlcA), precursor 2 + 2 H+ + 2 PAP in the Golgi apparatus. MAR07490, no gene assigned. MetaNetX MNXR104176. Closed in the default model.
- chondroitin sulfate C (GalNAc6S-GlcA) and D (GlcNAc6S-GlcA2S), precursor 1 + UDP-glucuronate -> chondroitin sulfate C (GalNAc6S-GlcA), precursor 2 + H+ + UDP in the Golgi apparatus. MAR07520 (EC 2.4.1.175, 2.4.1.226), encoded by CHPF2 or CHPF or CHSY1 or CHSY3. MetaNetX MNXR100167. Closed in the default model.
- chondroitin sulfate C (GalNAc6S-GlcA), precursor 2 + UDP-N-acetylglucosamine -> chondroitin sulfate C (GalNAc6S-GlcA), precursor 3 + H+ + UDP in the Golgi apparatus. MAR07521 (EC 2.4.1.226), encoded by CHPF or CHSY1 or CSGALNACT1 or CSGALNACT2 or CHSY3. MetaNetX MNXR99998. Closed in the default model.
- chondroitin sulfate C (GalNAc6S-GlcA), precursor 3 + PAPS -> chondroitin sulfate C (GalNAc6S-GlcA) proteoglycan + H+ + PAP in the Golgi apparatus. MAR07522 (EC 2.8.2.17, 2.8.2.33), encoded by CHST3 or CHST7 or CHST15. MetaNetX MNXR104195. Closed in the default model.
- chondroitin sulfate C (GalNAc6S-GlcA) and D (GlcNAc6S-GlcA2S), precursor 1 + PAPS -> chondroitin sulfate D (GlcNAc6S-GlcA2S) precursor 2 + H+ + PAP in the Golgi apparatus. MAR07534 (EC 2.8.2.-), encoded by UST. MetaNetX MNXR104155. Closed in the default model.
- chondroitin sulfate D (GlcNAc6S-GlcA2S) precursor 2 + UDP-glucuronate -> chondroitin sulfate D (GlcNAc6S-GlcA2S), precursor 3 + H+ + UDP in the Golgi apparatus. MAR07535 (EC 2.4.1.175, 2.4.1.226), encoded by CHPF2 or CHPF or CHSY1 or CHSY3. MetaNetX MNXR100168. Closed in the default model.
- chondroitin sulfate D (GlcNAc6S-GlcA2S), precursor 3 + UDP-N-acetylglucosamine -> chondroitin sulfate D (GlcNAc6S-GlcA2S), precursor 4 + H+ + UDP in the Golgi apparatus. MAR07536 (EC 2.4.1.226), encoded by CHPF or CHSY1 or CSGALNACT1 or CSGALNACT2 or CHSY3. MetaNetX MNXR99999. Closed in the default model.
- chondroitin sulfate D (GlcNAc6S-GlcA2S), precursor 4 + PAPS -> chondroitin sulfate D (GlcNAc6S-GlcA2S), precursor 5 + H+ + PAP in the Golgi apparatus. MAR07537 (EC 2.8.2.17, 2.8.2.33), encoded by CHST3 or CHST7 or CHST15. MetaNetX MNXR104196. Closed in the default model.
- chondroitin sulfate D (GlcNAc6S-GlcA2S), precursor 5 + PAPS -> chondroitin sulfate D (GlcNAc6S-GlcA2S) proteoglycan + H+ + PAP in the Golgi apparatus. MAR07538 (EC 2.8.2.-), encoded by UST. MetaNetX MNXR104156. Closed in the default model.
- 3-beta-D-glucuronosyl-3-beta-D-galactosyl-4-beta-D-galactosyl-O-beta-D-xylosylprotein + UDP-N-acetylglucosamine -> H+ + heparan sulfate, precursor 1 + UDP in the Golgi apparatus. MAR07207 (EC 2.4.1.223), encoded by EXTL3 or EXTL2. KEGG R05930; MetaNetX MNXR100200, MNXR109952.
- heparan sulfate, precursor 1 + UDP-glucuronate -> H+ + heparan sulfate, precursor 2 + UDP in the Golgi apparatus. MAR07208 (EC 2.4.1.224, 2.4.1.225), encoded by EXT2 and EXT1. MetaNetX MNXR100170.
- heparan sulfate, precursor 2 + UDP-N-acetylglucosamine -> H+ + heparan sulfate, precursor 3 + UDP in the Golgi apparatus. MAR07209 (EC 2.4.1.223, 2.4.1.224, 2.4.1.225), encoded by (EXT2 and EXT1) or EXTL3 or EXTL1. MetaNetX MNXR100202.
- heparan sulfate, precursor 3 + UDP-glucuronate -> H+ + heparan sulfate, precursor 4 + UDP in the Golgi apparatus. MAR07210 (EC 2.4.1.224, 2.4.1.225), encoded by EXT2 and EXT1. MetaNetX MNXR100171.
- heparan sulfate, precursor 4 + UDP-N-acetylglucosamine -> H+ + heparan sulfate, precursor 5 + UDP in the Golgi apparatus. MAR07211 (EC 2.4.1.223, 2.4.1.224, 2.4.1.225), encoded by (EXT2 and EXT1) or EXTL3 or EXTL1. MetaNetX MNXR100203.
- heparan sulfate, precursor 5 + UDP-glucuronate -> H+ + heparan sulfate, precursor 6 + UDP in the Golgi apparatus. MAR07212 (EC 2.4.1.224, 2.4.1.225), encoded by EXT2 and EXT1. MetaNetX MNXR100172.
- heparan sulfate, precursor 6 + UDP-N-acetylglucosamine -> H+ + heparan sulfate, precursor 7 + UDP in the Golgi apparatus. MAR07213 (EC 2.4.1.223, 2.4.1.224, 2.4.1.225), encoded by (EXT2 and EXT1) or EXTL3 or EXTL1. MetaNetX MNXR100204.
- heparan sulfate, precursor 7 + UDP-glucuronate -> H+ + heparan sulfate, precursor 8 + UDP in the Golgi apparatus. MAR07214 (EC 2.4.1.224, 2.4.1.225), encoded by EXT2 and EXT1. MetaNetX MNXR100173.
- heparan sulfate, precursor 8 + UDP-N-acetylglucosamine -> H+ + heparan sulfate, precursor 9 + UDP in the Golgi apparatus. MAR07215 (EC 2.4.1.223, 2.4.1.224, 2.4.1.225), encoded by (EXT2 and EXT1) or EXTL3 or EXTL1. MetaNetX MNXR100205.
- 4 H2O + heparan sulfate, precursor 9 + 4 PAPS -> 4 acetate + 4 H+ + heparan sulfate, precursor 10 + 4 PAP in the Golgi apparatus. MAR07216 (EC 2.8.2.8), encoded by NDST1 or NDST4 or NDST3 or NDST2 or ENSG00000272916. MetaNetX MNXR100194.
- heparan sulfate, precursor 10 -> heparan sulfate, precursor 11 in the Golgi apparatus. MAR07217 (EC 5.1.3.17), encoded by GLCE. KEGG R04389; MetaNetX MNXR100165, MNXR108860.
- heparan sulfate, precursor 11 + 2 PAPS -> 2 H+ + heparan sulfate, precursor 12 + 2 PAP in the Golgi apparatus. MAR07218 (EC 2.8.2.-), encoded by HS2ST1. MetaNetX MNXR104158.
- heparan sulfate, precursor 12 + 3 PAPS -> 3 H+ + heparan sulfate, precursor 13 + 3 PAP in the Golgi apparatus. MAR07219 (EC 2.8.2.-), encoded by HS6ST1 or HS6ST2 or HS6ST3. MetaNetX MNXR104200.
- heparan sulfate, precursor 13 + PAPS -> H+ + heparan sulfate, precursor 14 + PAP in the Golgi apparatus. MAR07220 (EC 2.8.2.23), encoded by HS3ST1 or HS3ST4 or HS3ST5. MetaNetX MNXR104165.
- heparan sulfate, precursor 14 + PAPS -> H+ + heparan sulfate, precursor 15 + PAP in the Golgi apparatus. MAR07221 (EC 2.8.2.23, 2.8.2.29), encoded by HS3ST2 or HS3ST4 or HS3ST5. MetaNetX MNXR104166.
- heparan sulfate, precursor 15 + PAPS -> H+ + heparan sulfate proteoglycan + PAP in the Golgi apparatus. MAR07222 (EC 2.8.2.23, 2.8.2.30), encoded by HS3ST1 or HS3ST3B1 or HS3ST3A1 or HS3ST6 or HS3ST4 or HS3ST5. MetaNetX MNXR104167.